One subsystem of RA7 (SystemsBioinformatics/pub-data), a genome-scale metabolic model of Pseudomonas putida KT2440: 3 reactions and 2 genes.

1. dGMP kinase;deoxyguanylate kinase, EC 2.7.4.13, 2.7.4.12
   ATP + dGMP => ADP + dGDP  (system)
   Genes: PP_5296

2. dGDP kinase, EC 2.7.4.6
   ATP + dGDP => ADP + dGTP  (system)
   Genes: PP_0849

3. dADP kinase, EC 2.7.4.6
   ATP + dADP => ADP + dATP  (system)
   Genes: PP_0849

Subsystem: purine deoxyribonucleosides salvage